Vitamin B12 metabolism in Campylobacter jejuni subsp jejuni LMG 9872
Subsystem of AGORA2 Campylobacter jejuni subsp jejuni LMG 9872, a genome-scale metabolic model of Campylobacter jejuni subsp jejuni LMG 9872, version 2.01. It holds 11 reactions and 2 genes.

1. adenosylcobinamide amidohydrolase, EC 3.5.1.90
   adenosyl-cobyric acid + 1-Aminopropan-2-ol <=> Adenosyl cobinamide + Water  (cytosol)
   Genes: WP_002931920.1

2. Adenosyl cobinamide kinase, EC 2.7.1.156
   Adenosyl cobinamide + ATP => Adenosyl cobinamide phosphate + ADP + proton  (cytosol)

3. Adenosyl cobinamide phosphate guanyltransferase, EC 2.7.1.156
   Adenosyl cobinamide phosphate + GTP + proton => Adenosine-GDP-cobinamide + Diphosphate  (cytosol)

4. Adenosylcobalamin 5-phosphate synthase, EC 3.1.3.73
   Adenosine-GDP-cobinamide + N1-(alpha-D-ribosyl)-5,6-dimethylbenzimidazole => Adenosylcobalamin + GMP + proton  (cytosol)

5. Cobinamide adenyltransferase, EC 2.5.1.17
   ATP + Cobinamide + proton <=> Adenosyl cobinamide + triphosphate(5-)  (cytosol)

6. Oxygen Independent coproporphyrinogen-III oxidase, EC 1.3.99.22
   2 S-Adenosyl-L-methionine + Coproporphyrinogen III => 2 Carbon dioxide + 2 5-Deoxyadenosine + 2 L-methionine + Protoporphyrinogen IX  (cytosol)
   Genes: CJE89_RS00835

7. protoporphyrinogen oxidase (anaerobic), EC 1.3.3.4
   3 Fumarate + Protoporphyrinogen IX => Protoporphyrin + 3 Succinate  (cytosol)

8. alpha-ribazole 5-phosphate phosphatase, EC 3.1.3.-
   N1-(5-Phospho-alpha-D-ribosyl)-5,6-dimethylbenzimidazole + Water => hydrogenphosphate + N1-(alpha-D-ribosyl)-5,6-dimethylbenzimidazole  (cytosol)

9. uroporphyrinogen methyltransferase, EC 2.1.1.107
   2 S-Adenosyl-L-methionine + Uroporphyrinogen III => 2 S-Adenosyl-L-homocysteine + dihydrosirohydrochlorin + proton  (cytosol)

10. sirohydrochlorin dehydrogenase (NAD), EC 1.3.1.76, 2.1.1.107
   dihydrosirohydrochlorin + Nicotinamide adenine dinucleotide => proton + Nicotinamide adenine dinucleotide - reduced + sirohydrochlorin  (cytosol)

11. sirohydrochlorin ferrochelatase, EC 2.1.1.107, 1.3.1.76, 4.99.1.4
   Fe2+ + sirohydrochlorin => 3 proton + Siroheme  (cytosol)